Path2Models BMID000000141680: Nitrogen metabolism
Organism: Magnetospirillum magneticum (strain AMB-1 / ATCC 700264)
27 reactions and 50 genes.
The model assigns no subsystems; reactions are grouped by the KEGG pathway of their KEGG reaction, so a group may be only a fragment of its pathway. Arrows are two-way because the pipeline did not curate directions.

1. L-Glutamate:ammonia ligase (ADP-forming), EC 6.3.1.2
   H(+) + L-glutamine zwitterion + ADP + phosphate ⇌ NH4(+) + ATP + L-glutamate  (intracellular)
   Genes: amb0696 or MetaCyc_GJNU_702_MONOMER
   KEGG R00253

2. L-Glutamate:NADP+ oxidoreductase (transaminating), EC 1.4.1.13
   H(+) + 2-oxoglutarate + L-glutamine zwitterion + NADPH ⇌ NADP(+) + 2 L-glutamate  (intracellular)
   Genes: amb0521 or amb0522 or amb2331 or amb2332 or amb0031 or amb0555 or amb0042 or amb0105 or amb0119 or amb1266 or amb1462 or amb4020 or MetaCyc_GJNU_526_MONOMER or MetaCyc_GJNU_3417_MONOMER or MetaCyc_GJNU_527_MONOMER
   KEGG R00114

3. L-glutamate:NAD+ oxidoreductase (transaminating), EC 1.4.1.14
   H(+) + NADH(2-) + 2-oxoglutarate + L-glutamine zwitterion ⇌ NAD(+) + 2 L-glutamate  (intracellular)
   Genes: amb0521 or amb0522 or amb2331 or amb2332 or amb0031 or amb0555 or amb0042 or amb0105 or amb0119 or amb1266 or amb1462 or amb4020
   KEGG R00093

4. L-glutamate:NAD+ oxidoreductase (deaminating), EC 1.4.1.2, 1.4.1.3, 1.4.1.4
   H2O + NAD(+) + L-glutamate ⇌ H(+) + NADH(2-) + NH4(+) + 2-oxoglutarate  (intracellular)
   Genes: amb0031 or amb0521 or amb0522 or amb0555 or amb2331 or amb2332 or MetaCyc_GJNU_32_MONOMER
   KEGG R00243

5. L-Glutamate:NADP+ oxidoreductase (deaminating), EC 1.4.1.13, 1.4.1.2, 1.4.1.3, 1.4.1.4
   H2O + NADP(+) + L-glutamate ⇌ H(+) + NH4(+) + 2-oxoglutarate + NADPH  (intracellular)
   Genes: amb0031 or amb0521 or amb0522 or amb0555 or amb2331 or amb2332 or MetaCyc_GJNU_526_MONOMER or MetaCyc_GJNU_3417_MONOMER or MetaCyc_GJNU_527_MONOMER
   KEGG R00248

6. ammonia:NAD+ oxidoreductase, EC 1.7.1.10, 1.7.99.1
   2 H(+) + NADH(2-) + hydroxylamine ⇌ NH4(+) + H2O + NAD(+)  (intracellular)
   Genes: amb1395 or amb1408 or amb4165
   KEGG R00143

7. NIRBD-RXN.c, EC 1.6.6.-, 1.7.1.4
   5 H(+) + 3 NADH(2-) + nitrite ⇌ NH4(+) + 2 H2O + 3 NAD(+)  (intracellular)
   Genes: amb0532 or amb0533
   KEGG R00787

8. nitrite:NAD+ oxidoreductase, EC 1.17.3.2, 1.7.1.1, 1.7.1.2
   H(+) + NADH(2-) + nitrate ⇌ nitrite + H2O + NAD(+)  (intracellular)
   Genes: amb0531 or amb2687 or amb2690
   KEGG R00794

9. nitrous-oxide:NAD+ oxidoreductase, EC 1.7.1.14, 1.7.2.5, 1.7.99.7
   H2O + dinitrogen oxide + NAD(+) ⇌ H(+) + NADH(2-) + 2 nitric oxide  (intracellular)
   Genes: amb2944 or amb2945
   KEGG R02492

10. nitric-oxide:ferricytochrome-c oxidoreductase, EC 1.7.2.1
   H2O + nitric oxide + ferricytochrome c ⇌ H(+) + nitrite + ferrocytochrome c  (intracellular)
   Genes: amb1395 or amb1408 or amb4165
   KEGG R00783

11. nitrogen:ferricytochrome-c oxidoreductase (N2O-forming), EC 1.7.2.4
   H2O + 2 ferricytochrome c + dinitrogen ⇌ 2 H(+) + 2 ferrocytochrome c + dinitrogen oxide  (intracellular)
   Genes: amb3086
   KEGG R02804

12. nitrous-oxide:ferricytochrome-c oxidoreductase, EC 1.7.2.5
   H2O + 2 ferricytochrome c + dinitrogen oxide ⇌ 2 H(+) + 2 nitric oxide + 2 ferrocytochrome c  (intracellular)
   Genes: amb2944 or amb2945
   KEGG R00294

13. ammonia:ferricytochrome-c oxidoreductase, EC 1.7.2.2
   6 H(+) + nitrite + 6 ferrocytochrome c ⇌ NH4(+) + 2 H2O + 6 ferricytochrome c  (intracellular)
   Genes: amb0532 or amb0533
   KEGG R05712

14. Nitrite reductase (NAD(P)H), EC 1.7.1.4
   5 H(+) + nitrite + 3 NADPH ⇌ NH4(+) + 2 H2O + 3 NADP(+)  (intracellular)
   Genes: amb0532 or amb0533 or MetaCyc_GJNU_538_MONOMER or MetaCyc_GJNU_1411_MONOMER or MetaCyc_GJNU_1424_MONOMER or MetaCyc_GJNU_3047_MONOMER or MetaCyc_GJNU_4215_MONOMER
   KEGG R00789

15. nitrite:NADP+ oxidoreductase, EC 1.7.1.1, 1.7.1.2, 1.7.1.3
   H(+) + nitrate + NADPH ⇌ nitrite + H2O + NADP(+)  (intracellular)
   Genes: amb0531 or amb2687 or amb2690 or MetaCyc_GJNU_2717_MONOMER or MetaCyc_GJNU_2720_MONOMER or MetaCyc_GJNU_3415_MONOMER
   KEGG R00796

16. nitrous-oxide:NADP+ oxidoreductase, EC 1.7.1.14, 1.7.2.5
   H2O + NADP(+) + dinitrogen oxide ⇌ H(+) + 2 nitric oxide + NADPH  (intracellular)
   Genes: amb2944 or amb2945 or MetaCyc_GJNU_2977_MONOMER
   KEGG R09446

17. nitric-oxide:oxidized azurin oxidoreductase, EC 1.7.2.1
   H2O + nitric oxide + an oxidized azurin ⇌ H(+) + nitrite + a reduced azurin  (intracellular)
   Genes: amb1395 or amb1408 or amb4165
   KEGG R00785

18. nitrite:acceptor oxidoreductase, EC 1.7.99.4
   nitrite + H2O + an oxidized electron acceptor ⇌ nitrate + AH2  (intracellular)
   Genes: amb0531 or amb2687 or amb2690 or MetaCyc_GJNU_2717_MONOMER or MetaCyc_GJNU_2720_MONOMER or MetaCyc_GJNU_3415_MONOMER
   KEGG R00798

19. nitrite:ferredoxin oxidoreductase, EC 1.7.7.2
   nitrite + 2 oxidized ferredoxin + H2O ⇌ 2 reduced ferredoxin + nitrate  (intracellular)
   Genes: amb0531 or amb2687 or amb2690 or MetaCyc_GJNU_2717_MONOMER or MetaCyc_GJNU_2720_MONOMER or MetaCyc_GJNU_3415_MONOMER
   KEGG R00791

20. reduced ferredoxin:dinitrogen oxidoreductase (ATP-hydrolysing), EC 1.18.6.1
   8 H(+) + 8 reduced ferredoxin + 16 H2O + 16 ATP + dinitrogen ⇌ 2 NH4(+) + 8 oxidized ferredoxin + 16 ADP + 16 phosphate + H2  (intracellular)
   Genes: amb1561 or amb1572 or amb1573 or amb1574
   KEGG R05185

21. Ammonia:ferredoxin oxidoreductase, EC 1.7.7.1
   7 H(+) + nitrite + 6 reduced ferredoxin ⇌ NH4(+) + 6 oxidized ferredoxin + 2 H2O  (intracellular)
   Genes: amb0532 or amb0533
   KEGG R00790

22. Reduced flavodoxin:dinitrogen oxidoreductase (ATP-hydrolysing), EC 1.19.6.1
   H2O + ATP + 6 a reduced flavodoxin + dinitrogen ⇌ 2 NH4(+) + 6 an oxidized flavodoxin + ADP + phosphate  (intracellular)
   Genes: amb1572 or amb1573 or amb1574 or amb1561
   KEGG R05186

23. R09809, EC 1.7.1.14
   H2O + dinitrogen oxide ⇌ NH4(+) + nitric oxide  (intracellular)
   Genes: amb2944 or amb2945
   KEGG R09809

24. Carbon-dioxide:ammonia ligase (ADP-forming,carbamate-phosphorylating), EC 6.3.4.16
   3 H(+) + carbamoyl phosphate(2-) + 2 ADP + phosphate ⇌ CO(2) + NH4(+) + H2O + 2 ATP  (intracellular)
   Genes: MetaCyc_GJNU_708_MONOMER
   KEGG R00149

25. carbonate hydro-lyase (carbon-dioxide-forming), EC 1.6.5.4, 4.2.1.1
   H(+) + bicarbonate ⇌ CO(2) + H2O  (intracellular)
   Genes: amb0581 or amb4241 or MetaCyc_GJNU_586_MONOMER or MetaCyc_GJNU_1815_MONOMER or MetaCyc_GJNU_2705_MONOMER or MetaCyc_GJNU_4291_MONOMER
   KEGG R00132, R10092

26. R09808, EC 1.7.1.14
   dinitrogen oxide + dinitrogen ⇌ hydrogen azide + nitric oxide  (intracellular)
   Genes: amb2944 or amb2945
   KEGG R09808

27. ethylnitronate:oxygen 2-oxidoreductase (nitrite-forming), EC 1.13.12.16
   H(+) + nitrite + H2O + flavin mononucleotide + acetaldehyde ⇌ FMNH2 + nitroethane + dioxygen  (intracellular)
   Genes: amb2607
   KEGG R00025